Path2Models BMID000000140858: Ascorbate and aldarate metabolism
Organism: Schizosaccharomyces pombe (strain 972 / ATCC 24843)
2 reactions and 1 gene.
The model assigns no subsystems; reactions are grouped by the KEGG pathway of their KEGG reaction, so a group may be only a fragment of its pathway. Arrows are two-way because the pipeline did not curate directions.

- H2O + NADP(+) + 2,5-dioxopentanoate ⇌ 2 H(+) + 2-oxoglutarate + NADPH in the intracellular. 2,5-dioxopentanoate:NADP+ 5-oxidoreductase (EC 1.2.1.-, 1.2.1.26, 1.2.1.3), encoded by atd1 [SPAC9E9_09c].
- 3 H(+) + NADH(2-) + D-glucarate ⇌ D-glucurono-6,3-lactone + 2 H2O + NAD(+) in the intracellular. D-Glucuronolactone:NAD+ oxidoreductase (EC 1.2.1.3), encoded by atd1 [SPAC9E9_09c].